Pathway: Aminoacyl-tRNA biosynthesis - Pseudomonas putida HB3267
KEGG pathway ppuh00970
Organism: Pseudomonas putida HB3267 (Prokaryotes > Bacteria > other Gammaproteobacteria > Pseudomonas)
Projected from a reference pathway through KEGG orthologs, so not all of it need apply to this organism.
Class: Genetic Information Processing > Translation

Reactions:
  L-Tyrosine => L-Tyrosyl-tRNA(Tyr). ATP + L-Tyrosine + tRNA(Tyr) <=> AMP + Diphosphate + L-Tyrosyl-tRNA(Tyr) (R02918, EC 6.1.1.1). Catalysed by tyrosyl-tRNA synthetase: B479_02660.
  L-Alanine => L-Alanyl-tRNA. ATP + L-Alanine + tRNA(Ala) <=> AMP + Diphosphate + L-Alanyl-tRNA (R03038, EC 6.1.1.7). Catalysed by alanyl-tRNA synthetase: alaS (B479_18975).
  L-Arginine => L-Arginyl-tRNA(Arg). ATP + L-Arginine + tRNA(Arg) <=> AMP + Diphosphate + L-Arginyl-tRNA(Arg) (R03646, EC 6.1.1.19). Catalysed by arginyl-tRNA synthetase: argS (B479_24915).
  L-Asparaginyl-tRNA(Asn) => L-Aspartyl-tRNA(Asn). L-Asparaginyl-tRNA(Asn) + L-Glutamate + Orthophosphate + ADP <=> L-Aspartyl-tRNA(Asn) + L-Glutamine + ATP + H2O (R04212, EC 6.3.5.6). Catalysed by aspartyl-tRNA(Asn)/glutamyl-tRNA(Gln) amidotransferase subunit A: gatA (B479_04970); aspartyl-tRNA(Asn)/glutamyl-tRNA(Gln) amidotransferase subunit B: gatB (B479_04965); aspartyl-tRNA(Asn)/glutamyl-tRNA(Gln) amidotransferase subunit C: gatC (B479_04975).
  L-Cysteine => L-Cysteinyl-tRNA(Cys). ATP + L-Cysteine + tRNA(Cys) <=> AMP + Diphosphate + L-Cysteinyl-tRNA(Cys) (R03650, EC 6.1.1.16). Catalysed by cysteinyl-tRNA synthetase: cysS (B479_14950).
  L-Glutamine => Glutaminyl-tRNA. ATP + L-Glutamine + tRNA(Gln) <=> AMP + Diphosphate + Glutaminyl-tRNA (R03652, EC 6.1.1.18). Catalysed by glutaminyl-tRNA synthetase: B479_14955.
  Glutaminyl-tRNA => L-Glutamyl-tRNA(Gln). Glutaminyl-tRNA + L-Glutamate + Orthophosphate + ADP <=> L-Glutamyl-tRNA(Gln) + L-Glutamine + ATP + H2O (R03905, EC 6.3.5.7). Catalysed by aspartyl-tRNA(Asn)/glutamyl-tRNA(Gln) amidotransferase subunit A: gatA; aspartyl-tRNA(Asn)/glutamyl-tRNA(Gln) amidotransferase subunit B: gatB; aspartyl-tRNA(Asn)/glutamyl-tRNA(Gln) amidotransferase subunit C: gatC.
  Glycine => Glycyl-tRNA(Gly). ATP + Glycine + tRNA(Gly) <=> AMP + Diphosphate + Glycyl-tRNA(Gly) (R03654, EC 6.1.1.14). Catalysed by glycyl-tRNA synthetase alpha chain: glyQ (B479_00635); glycyl-tRNA synthetase beta chain: glyS (B479_00630).
  L-Histidine => L-Histidyl-tRNA(His). ATP + L-Histidine + tRNA(His) <=> AMP + Diphosphate + L-Histidyl-tRNA(His) (R03655, EC 6.1.1.21). Catalysed by histidyl-tRNA synthetase: hisS (B479_04765).
  L-Isoleucine => L-Isoleucyl-tRNA(Ile). ATP + L-Isoleucine + tRNA(Ile) <=> AMP + Diphosphate + L-Isoleucyl-tRNA(Ile) (R03656, EC 6.1.1.5). Catalysed by isoleucyl-tRNA synthetase: ileS (B479_03540).
  L-Leucine => L-Leucyl-tRNA. ATP + L-Leucine + tRNA(Leu) <=> AMP + Diphosphate + L-Leucyl-tRNA (R03657, EC 6.1.1.4). Catalysed by leucyl-tRNA synthetase: leuS (B479_23415).
  L-Lysine => L-Lysyl-tRNA. ATP + L-Lysine + tRNA(Lys) <=> AMP + Diphosphate + L-Lysyl-tRNA (R03658, EC 6.1.1.6). Catalysed by lysyl-tRNA synthetase, class II: lysS (B479_05790).
  L-Methionine => L-Methionyl-tRNA. ATP + L-Methionine + tRNA(Met) <=> AMP + Diphosphate + L-Methionyl-tRNA (R03659, EC 6.1.1.10). Catalysed by methionyl-tRNA synthetase: metG (B479_20840).
  L-Methionyl-tRNA + 10-Formyltetrahydrofolate <=> Tetrahydrofolate + N-Formylmethionyl-tRNA (R03940, EC 2.1.2.9). Catalysed by methionyl-tRNA formyltransferase: fmt (B479_00665).
  L-Phenylalanine => L-Phenylalanyl-tRNA(Phe). ATP + L-Phenylalanine + tRNA(Phe) <=> AMP + Diphosphate + L-Phenylalanyl-tRNA(Phe) (R03660, EC 6.1.1.20). Catalysed by phenylalanyl-tRNA synthetase alpha chain: pheS (B479_10055); phenylalanyl-tRNA synthetase beta chain: pheT (B479_10060).
  L-Proline => L-Prolyl-tRNA(Pro). ATP + L-Proline + tRNA(Pro) <=> AMP + Diphosphate + L-Prolyl-tRNA(Pro) (R03661, EC 6.1.1.15). Catalysed by prolyl-tRNA synthetase: B479_20365.
  L-Serine => L-Seryl-tRNA(Ser). ATP + L-Serine + tRNA(Ser) <=> AMP + Diphosphate + L-Seryl-tRNA(Ser) (R03662, EC 6.1.1.11). Catalysed by seryl-tRNA synthetase: B479_16965.
  L-Threonine => L-Threonyl-tRNA(Thr). ATP + L-Threonine + tRNA(Thr) <=> AMP + Diphosphate + L-Threonyl-tRNA(Thr) (R03663, EC 6.1.1.3). Catalysed by threonyl-tRNA synthetase: thrS (B479_10035).
  L-Tryptophan => L-Tryptophanyl-tRNA(Trp). ATP + L-Tryptophan + tRNA(Trp) <=> AMP + Diphosphate + L-Tryptophanyl-tRNA(Trp) (R03664, EC 6.1.1.2). Catalysed by tryptophanyl-tRNA synthetase: B479_22040.
  L-Valine => L-Valyl-tRNA(Val). ATP + L-Valine + tRNA(Val) <=> AMP + Diphosphate + L-Valyl-tRNA(Val) (R03665, EC 6.1.1.9). Catalysed by valyl-tRNA synthetase: valS (B479_05180).
  L-Aspartate => L-Aspartyl-tRNA(Asp). tRNA(Asp) + L-Aspartate + ATP <=> L-Aspartyl-tRNA(Asp) + Diphosphate + AMP (R05577, EC 6.1.1.12). Catalysed by aspartyl-tRNA synthetase: aspS (B479_20325).
  L-Glutamate => L-Glutamyl-tRNA(Glu). tRNA(Glu) + L-Glutamate + ATP <=> L-Glutamyl-tRNA(Glu) + Diphosphate + AMP (R05578, EC 6.1.1.17). Catalysed by glutamyl-tRNA synthetase: gltX (B479_07570).
  L-Serine => L-Seryl-tRNA(Sec). ATP + L-Serine + tRNA(Sec) <=> AMP + Diphosphate + L-Seryl-tRNA(Sec) (R08218, EC 6.1.1.11). Catalysed by seryl-tRNA synthetase: B479_16965.
  L-Seryl-tRNA(Sec) => L-Selenocysteinyl-tRNA(Sec). L-Seryl-tRNA(Sec) + Selenophosphoric acid <=> L-Selenocysteinyl-tRNA(Sec) + Orthophosphate (R08219, EC 2.9.1.1). Catalysed by L-seryl-tRNA(Ser) seleniumtransferase: B479_02955.

Other genes on the map:
  B479_t26689: tRNA-Ala [K14218]
  B479_t26629: tRNA-Ala [K14218]
  B479_t26709: tRNA-Ala [K14218]
  B479_t26755: tRNA-Ala [K14218]
  B479_t26693: tRNA-Ala [K14218]
  B479_t26711: tRNA-Arg [K14219]
  B479_t26631: tRNA-Arg [K14219]
  B479_t26739: tRNA-Arg [K14219]
  B479_t26735: tRNA-Arg [K14219]
  B479_t26737: tRNA-Arg [K14219]
  B479_t26741: tRNA-Arg [K14219]
  B479_t26649: tRNA-Asn [K14220]
  B479_t26687: tRNA-Asn [K14220]
  B479_t26669: tRNA-Asp [K14221]
  B479_t26701: tRNA-Asp [K14221]
  B479_t26703: tRNA-Asp [K14221]
  B479_t26699: tRNA-Asp [K14221]
  B479_t26673: tRNA-Asp [K14221]
  B479_t26729: tRNA-Cys [K14222]
  B479_t26663: tRNA-Gln [K14223]
  B479_t26719: tRNA-Gln [K14223]
  B479_t26677: tRNA-Glu [K14224]
  B479_t26695: tRNA-Glu [K14224]
  B479_t26691: tRNA-Glu [K14224]
  B479_t26681: tRNA-Glu [K14224]
  B479_t26683: tRNA-Gly [K14225]
  B479_t26733: tRNA-Gly [K14225]
  B479_t26685: tRNA-Gly [K14225]
  B479_t26679: tRNA-Gly [K14225]
  B479_t26641: tRNA-Gly [K14225]
  B479_t26753: tRNA-Gly [K14225]
  B479_t26713: tRNA-His [K14226]
  B479_t26717: tRNA-His [K14226]
  B479_t26627: tRNA-Ile [K14227]
  B479_t26707: tRNA-Ile [K14227]
  B479_t26757: tRNA-Ile [K14227]
  B479_t26715: tRNA-Leu [K14228]
  B479_t26761: tRNA-Leu [K14228]
  B479_t26665: tRNA-Leu [K14228]
  B479_t26727: tRNA-Leu [K14228]
  B479_t26763: tRNA-Leu [K14228]
  B479_t26765: tRNA-Leu [K14228]
  B479_t26653: tRNA-Lys [K14229]
  B479_t26657: tRNA-Lys [K14229]
  B479_t26747: tRNA-Lys [K14229]
  B479_t26637: tRNA-Met [K14230]
  B479_t26759: tRNA-Met [K14230]
  B479_t26661: tRNA-Met [K14230]
  B479_t26749: tRNA-Met [K14230]
  B479_t26751: tRNA-Met [K14230]
  B479_t26635: tRNA-Phe [K14231]
  B479_t26725: tRNA-Pro [K14232]
  B479_t26705: tRNA-Pro [K14232]
  B479_t26651: tRNA-Pro [K14232]
  B479_t26655: tRNA-Pro [K14232]
  B479_t26675: tRNA-Ser [K14233]
  B479_t26743: tRNA-Ser [K14233]
  B479_t26731: tRNA-Ser [K14233]
  B479_t26745: tRNA-Ser [K14233]
  B479_t26633: tRNA-Thr [K14234]
  B479_t26643: tRNA-Thr [K14234]
  B479_t26659: tRNA-Thr [K14234]
  B479_t26645: tRNA-Trp [K14235]
  B479_t26639: tRNA-Tyr [K14236]
  B479_t26723: tRNA-Val [K14237]
  B479_t26721: tRNA-Val [K14237]
  B479_t26667: tRNA-Val [K14237]
  B479_t26671: tRNA-Val [K14237]
  B479_t26697: tRNA-Val [K14237]
  B479_t26647: tRNA-Sec [K14238]
